A KEGG organism pathway
Organism: Yoonia vestfoldensis (Prokaryotes > Bacteria > Alphaproteobacteria > Yoonia) (part 3 of 3)
Genes are placed on KEGG's reference pathway by orthology. The organism may not use every step.

[Further reactions]
sn-Glycerol 3-phosphate <=> Glycerone phosphate. sn-Glycerol 3-phosphate + NAD+ <=> Glycerone phosphate + NADH + H+ (R00842, EC 1.1.1.94). Catalysed by glycerol-3-phosphate dehydrogenase (NAD(P)+): gpsA (LOKVESSMR4R_03489).
sn-Glycerol 3-phosphate <=> Glycerone phosphate. sn-Glycerol 3-phosphate + NADP+ <=> Glycerone phosphate + NADPH + H+ (R00844, EC 1.1.1.94). Catalysed by glycerol-3-phosphate dehydrogenase (NAD(P)+): gpsA.
sn-Glycerol 3-phosphate <=> Glycerone phosphate. sn-Glycerol 3-phosphate + FAD <=> Glycerone phosphate + FADH2 (R00848, EC 1.1.5.3). Catalysed by glycerol-3-phosphate dehydrogenase: glpD (LOKVESSMR4R_00769).
sn-Glycerol 3-phosphate <=> 1-Acyl-sn-glycerol 3-phosphate. sn-Glycerol 3-phosphate + Acyl-CoA <=> 1-Acyl-sn-glycerol 3-phosphate + CoA (R00851, EC 2.3.1.15). Catalysed by glycerol-3-phosphate O-acyltransferase: plsB (LOKVESSMR4R_02787).
sn-Glycerol 3-phosphate <=> 1-Acyl-sn-glycerol 3-phosphate. Acyl phosphate + sn-Glycerol 3-phosphate <=> 1-Acyl-sn-glycerol 3-phosphate + Orthophosphate (R12241, EC 2.3.1.275). Catalysed by acyl phosphate:glycerol-3-phosphate acyltransferase: plsY (LOKVESSMR4R_02859).
D-Ribulose 5-phosphate <=> D-Xylulose 5-phosphate (R01529, EC 5.1.3.1). Catalysed by ribulose-phosphate 3-epimerase: rpe (LOKVESSMR4R_00354).
2-Polyprenyl-6-methoxyphenol <=> 2-Polyprenyl-6-methoxy-1,4-benzoquinone. 2-Polyprenyl-6-methoxyphenol + Oxygen <=> 2-Polyprenyl-6-methoxy-1,4-benzoquinone + H2O (R08773, EC 1.14.13.-). Catalysed by 2-octaprenyl-6-methoxyphenol hydroxylase: ubiF, ubiI.
2-Polyprenyl-6-methoxy-1,4-benzoquinone <=> 2-Polyprenyl-3-methyl-6-methoxy-1,4-benzoquinone. 2-Polyprenyl-6-methoxy-1,4-benzoquinone + S-Adenosyl-L-methionine <=> 2-Polyprenyl-3-methyl-6-methoxy-1,4-benzoquinone + S-Adenosyl-L-homocysteine (R08774). Catalysed by demethylmenaquinone methyltransferase / 2-methoxy-6-polyprenyl-1,4-benzoquinol methylase: ubiE.
D-Fructose 1,6-bisphosphate <=> Glycerone phosphate + D-Glyceraldehyde 3-phosphate (R01068, EC 4.1.2.13). Catalysed by fructose-bisphosphate aldolase, class II: fba (LOKVESSMR4R_00619); fructose-bisphosphate aldolase, class I: fbaB (LOKVESSMR4R_01691).
D-Glyceraldehyde 3-phosphate <=> Glycerone phosphate (R01015, EC 5.3.1.1). Catalysed by triosephosphate isomerase (TIM): tpiA (LOKVESSMR4R_01172).
D-Glyceraldehyde 3-phosphate <=> 3-Phospho-D-glyceroyl phosphate. D-Glyceraldehyde 3-phosphate + Orthophosphate + NAD+ <=> 3-Phospho-D-glyceroyl phosphate + NADH + H+ (R01061, EC 1.2.1.12). Catalysed by glyceraldehyde 3-phosphate dehydrogenase (phosphorylating): gapA (LOKVESSMR4R_01221), gap (LOKVESSMR4R_01223), gap1 (LOKVESSMR4R_02978).
D-Glyceraldehyde 3-phosphate + D-Fructose 6-phosphate <=> D-Erythrose 4-phosphate + D-Xylulose 5-phosphate. D-Fructose 6-phosphate + D-Glyceraldehyde 3-phosphate <=> D-Erythrose 4-phosphate + D-Xylulose 5-phosphate (R01067, EC 2.2.1.1). Catalysed by transketolase: tktA (LOKVESSMR4R_01224).
D-Glyceraldehyde 3-phosphate + Sedoheptulose 7-phosphate <=> D-Xylulose 5-phosphate + D-Ribose 5-phosphate. Sedoheptulose 7-phosphate + D-Glyceraldehyde 3-phosphate <=> D-Ribose 5-phosphate + D-Xylulose 5-phosphate (R01641, EC 2.2.1.1). Catalysed by transketolase: tktA.
D-Ribose 5-phosphate <=> 5-Phospho-alpha-D-ribose 1-diphosphate. ATP + D-Ribose 5-phosphate <=> AMP + 5-Phospho-alpha-D-ribose 1-diphosphate (R01049, EC 2.7.6.1). Catalysed by ribose-phosphate pyrophosphokinase: prs (LOKVESSMR4R_00145).
D-Ribose 5-phosphate <=> D-Ribulose 5-phosphate (R01056, EC 5.3.1.6). Catalysed by ribose 5-phosphate isomerase A: rpiA (LOKVESSMR4R_00922).
D-Glyceraldehyde 3-phosphate + Sedoheptulose 7-phosphate <=> D-Erythrose 4-phosphate + D-Fructose 6-phosphate. Sedoheptulose 7-phosphate + D-Glyceraldehyde 3-phosphate <=> D-Erythrose 4-phosphate + D-Fructose 6-phosphate (R08575, EC 2.2.1.2). Catalysed by transaldolase: tal (LOKVESSMR4R_00459).
D-Fructose 6-phosphate <=> D-Fructose 1,6-bisphosphate. D-Fructose 1,6-bisphosphate + H2O <=> D-Fructose 6-phosphate + Orthophosphate (R00762, EC 3.1.3.11). Catalysed by fructose-1,6-bisphosphatase II / sedoheptulose-1,7-bisphosphatase: glpX (LOKVESSMR4R_02089).
2-Oxoadipate <=> Glutaryl-CoA. 2-Oxoadipate + CoA + NAD+ <=> Glutaryl-CoA + CO2 + NADH + H+ (R01933, EC 1.2.1.-). Catalysed by dihydrolipoyl dehydrogenase: lpd, lpd3; 2-oxoglutarate dehydrogenase E2 component (dihydrolipoamide succinyltransferase): sucB.
Glutaryl-CoA <=> Crotonoyl-CoA. Glutaryl-CoA + Electron-transferring flavoprotein <=> Crotonoyl-CoA + Reduced electron-transferring flavoprotein + CO2 (R02488, EC 1.3.8.6). Catalysed by glutaryl-CoA dehydrogenase: mmgC (LOKVESSMR4R_01153).
N6-(L-1,3-Dicarboxypropyl)-L-lysine <=> L-Lysine. N6-(L-1,3-Dicarboxypropyl)-L-lysine + NAD+ + H2O <=> L-Lysine + 2-Oxoglutarate + NADH + H+ (R00715, EC 1.5.1.7). Catalysed by saccharopine dehydrogenase (NAD+, L-lysine forming): ald (LOKVESSMR4R_03787).
Indole <=> L-Tryptophan. L-Serine + Indole <=> L-Tryptophan + H2O (R00674, EC 4.2.1.20). Catalysed by tryptophan synthase alpha chain: trpA; tryptophan synthase beta chain: trpB.
L-Arginine <=> Urea + L-Ornithine. L-Arginine + H2O <=> L-Ornithine + Urea (R00551, EC 3.5.3.1). Catalysed by arginase: arcA (LOKVESSMR4R_01473).
Urea <=> Urea-1-carboxylate. ATP + Urea + HCO3- <=> ADP + Orthophosphate + Urea-1-carboxylate (R00774, EC 6.3.4.6). Catalysed by urea/guanidine carboxylase: accA1 (LOKVESSMR4R_03019).
Urea-1-carboxylate <=> CO2. Urea-1-carboxylate + H2O <=> 2 CO2 + 2 Ammonia (R00005, EC 3.5.1.54). Catalysed by allophanate hydrolase: atzF (LOKVESSMR4R_03018).
L-Arginine <=> Agmatine. L-Arginine <=> Agmatine + CO2 (R00566, EC 4.1.1.19). Catalysed by arginine decarboxylase: adiA (LOKVESSMR4R_00536).
Agmatine <=> Putrescine. Agmatine + H2O <=> Putrescine + Urea (R01157, EC 3.5.3.11). Catalysed by agmatinase: speB (LOKVESSMR4R_01631).
Propanoyl-CoA <=> (S)-Methylmalonyl-CoA. ATP + Propanoyl-CoA + HCO3- <=> ADP + Orthophosphate + (S)-Methylmalonyl-CoA (R01859, EC 6.4.1.3). Catalysed by propionyl-CoA carboxylase alpha subunit: accA1 (LOKVESSMR4R_02128); propionyl-CoA carboxylase beta subunit: pccB (LOKVESSMR4R_02131).
Prephenate <=> 3-(4-Hydroxyphenyl)pyruvate. Prephenate + NAD+ <=> 3-(4-Hydroxyphenyl)pyruvate + CO2 + NADH + H+ (R01728, EC 1.3.1.12). Catalysed by cyclohexadieny/prephenate dehydrogenase: tyrA.
Isocitrate <=> Oxalosuccinate. Isocitrate + NADP+ <=> Oxalosuccinate + NADPH + H+ (R01899, EC 1.1.1.42). Catalysed by isocitrate dehydrogenase: icd (LOKVESSMR4R_01317).
Oxalosuccinate <=> 2-Oxoglutarate. Oxalosuccinate <=> 2-Oxoglutarate + CO2 (R00268, EC 1.1.1.42). Catalysed by isocitrate dehydrogenase: icd.
(S)-Malate <=> Fumarate. (S)-Malate <=> Fumarate + H2O (R01082, EC 4.2.1.2). Catalysed by fumarate hydratase, class II: fumC (LOKVESSMR4R_01342).
D-Glucose 1-phosphate <=> alpha-D-Glucose 6-phosphate (R00959, EC 5.4.2.2). Catalysed by phosphoglucomutase: pgm (LOKVESSMR4R_01923).
alpha-D-Glucose 6-phosphate <=> beta-D-Glucose 6-phosphate (R02739, EC 5.3.1.9). Catalysed by glucose-6-phosphate isomerase: pgi (LOKVESSMR4R_01286).
beta-D-Glucose 6-phosphate <=> D-Glucono-1,5-lactone 6-phosphate. beta-D-Glucose 6-phosphate + NADP+ <=> D-Glucono-1,5-lactone 6-phosphate + NADPH + H+ (R02736, EC 1.1.1.363, 1.1.1.49). Catalysed by glucose-6-phosphate 1-dehydrogenase: zwf (LOKVESSMR4R_01284).
D-Glucono-1,5-lactone 6-phosphate <=> 6-Phospho-D-gluconate. D-Glucono-1,5-lactone 6-phosphate + H2O <=> 6-Phospho-D-gluconate (R02035, EC 3.1.1.31). Catalysed by 6-phosphogluconolactonase: pgl (LOKVESSMR4R_01285).
beta-D-Glucose 6-phosphate <=> D-Glucono-1,5-lactone 6-phosphate. beta-D-Glucose 6-phosphate + NAD+ <=> D-Glucono-1,5-lactone 6-phosphate + NADH + H+ (R10907, EC 1.1.1.363). Catalysed by glucose-6-phosphate 1-dehydrogenase: zwf.
alpha-D-Glucose 6-phosphate <=> beta-D-Fructose 6-phosphate (R02740, EC 5.3.1.9). Catalysed by glucose-6-phosphate isomerase: pgi.
alpha-D-Glucose 6-phosphate <=> D-Fructose 6-phosphate (R13199, EC 5.3.1.9). Catalysed by glucose-6-phosphate isomerase: pgi.
D-Glucose 1-phosphate <=> D-Glucose 6-phosphate (R08639, EC 5.4.2.2). Catalysed by phosphoglucomutase: pgm.
D-Glucose 6-phosphate <=> D-Glucose. ATP + D-Glucose <=> ADP + D-Glucose 6-phosphate (R00299, EC 2.7.1.2). Catalysed by glucokinase: glk (LOKVESSMR4R_01295).
D-Glucono-1,5-lactone <=> D-Gluconic acid. D-Glucono-1,5-lactone + H2O <=> D-Gluconic acid (R01519, EC 3.1.1.17). Catalysed by gluconolactonase: gnl (LOKVESSMR4R_01072).
D-Gluconic acid <=> 6-Phospho-D-gluconate. ATP + D-Gluconic acid <=> ADP + 6-Phospho-D-gluconate (R01737, EC 2.7.1.12). Catalysed by gluconokinase: gntK (LOKVESSMR4R_02918).
D-Glucose 6-phosphate <=> D-Fructose 6-phosphate (R00771, EC 5.3.1.9). Catalysed by glucose-6-phosphate isomerase: pgi.
1D-myo-Inositol 3-phosphate <=> myo-Inositol. 1D-myo-Inositol 3-phosphate + H2O <=> myo-Inositol + Orthophosphate (R01187, EC 3.1.3.25). Catalysed by myo-inositol-1(or 4)-monophosphatase: suhB (LOKVESSMR4R_02546), suhB (LOKVESSMR4R_02639), suhB (LOKVESSMR4R_03755).
myo-Inositol <=> 2,4,6/3,5-Pentahydroxycyclohexanone. myo-Inositol + NAD+ <=> 2,4,6/3,5-Pentahydroxycyclohexanone + NADH + H+ (R01183, EC 1.1.1.18). Catalysed by myo-inositol 2-dehydrogenase / D-chiro-inositol 1-dehydrogenase: idhA (LOKVESSMR4R_00620).
Starch <=> D-Glucose 1-phosphate. Starch + Orthophosphate <=> Amylose + D-Glucose 1-phosphate (R02111, EC 2.4.1.1). Catalysed by 4-alpha-glucanotransferase: malQ (LOKVESSMR4R_03649).
Starch <=> Maltose + Dextrin. Starch <=> Dextrin + Maltose (R02112, EC 3.2.1.1). Catalysed by maltose alpha-D-glucosyltransferase / alpha-amylase: treS (LOKVESSMR4R_03645).
Maltodextrin <=> Maltose. Maltodextrin + H2O <=> Maltose (R11262, EC 3.2.1.1). Catalysed by maltose alpha-D-glucosyltransferase / alpha-amylase: treS.
1-Hydroxy-1,2-dihydrolycopene <=> 3,4-Dihydroanhydrorhodovibrin. 1-Hydroxy-1,2-dihydrolycopene + S-Adenosyl-L-methionine <=> 3,4-Dihydroanhydrorhodovibrin + S-Adenosyl-L-homocysteine (R07527, EC 2.1.1.210). Catalysed by demethylspheroidene O-methyltransferase: crtF.
3,4-Dihydroanhydrorhodovibrin <=> 3',4'-Dihydrorhodovibrin. 3,4-Dihydroanhydrorhodovibrin + H2O <=> 3',4'-Dihydrorhodovibrin (R07528, EC 4.2.1.131). Catalysed by carotenoid 1,2-hydratase: crtC.
3',4'-Dihydrorhodovibrin <=> 3,4,3',4'-Tetrahydrospirilloxanthin. 3',4'-Dihydrorhodovibrin + S-Adenosyl-L-methionine <=> 3,4,3',4'-Tetrahydrospirilloxanthin + S-Adenosyl-L-homocysteine (R07529, EC 2.1.1.210). Catalysed by demethylspheroidene O-methyltransferase: crtF.
Spirilloxanthin <=> 2-Ketospirilloxanthin. Spirilloxanthin + 2 Oxygen + 4 Reduced ferredoxin + 4 H+ <=> 2-Ketospirilloxanthin + 3 H2O + 4 Oxidized ferredoxin (R07525, EC 1.14.15.9). Catalysed by spheroidene monooxygenase: crtA.
2-Ketospirilloxanthin <=> 2,2'-Diketospirilloxanthin. 2-Ketospirilloxanthin + 2 Oxygen + 4 Reduced ferredoxin + 4 H+ <=> 2,2'-Diketospirilloxanthin + 3 H2O + 4 Oxidized ferredoxin (R07526, EC 1.14.15.9). Catalysed by spheroidene monooxygenase: crtA.
L-Homoserine <=> O-Succinyl-L-homoserine. Succinyl-CoA + L-Homoserine <=> CoA + O-Succinyl-L-homoserine (R01777, EC 2.3.1.46). Catalysed by homoserine O-succinyltransferase/O-acetyltransferase: metA (LOKVESSMR4R_01458).
O-Succinyl-L-homoserine <=> Succinate + L-Cystathionine. O-Succinyl-L-homoserine + L-Cysteine <=> L-Cystathionine + Succinate (R03260, EC 2.5.1.48). Catalysed by cystathionine gamma-synthase: metB (LOKVESSMR4R_00264).
Succinate <=> Succinyl-CoA. ATP + Succinate + CoA <=> ADP + Orthophosphate + Succinyl-CoA (R00405, EC 6.2.1.5). Catalysed by succinyl-CoA synthetase alpha subunit: sucD (LOKVESSMR4R_02808); succinyl-CoA synthetase beta subunit: sucC (LOKVESSMR4R_02807).
Succinate <=> Fumarate. Quinone + Succinate <=> Hydroquinone + Fumarate (R02164, EC 1.3.5.1). Catalysed by succinate dehydrogenase flavoprotein subunit: sdhA (LOKVESSMR4R_02797); succinate dehydrogenase iron-sulfur subunit: sdhB (LOKVESSMR4R_02793); succinate dehydrogenase cytochrome b subunit: sdhC (LOKVESSMR4R_02799); succinate dehydrogenase membrane anchor subunit: LOKVESSMR4R_02798.
L-Threonine <=> Glycine. L-Threonine <=> Glycine + Acetaldehyde (R00751, EC 4.1.2.48). Catalysed by threonine aldolase: ltaE (LOKVESSMR4R_00148).
L-Threonine <=> 2-Oxobutanoate. L-Threonine <=> 2-Oxobutanoate + Ammonia (R00996, EC 4.3.1.19). Catalysed by threonine dehydratase: psdht, tdcB.
Chlorobactene <=> Hydroxychlorobactene. Chlorobactene + H2O <=> Hydroxychlorobactene (R07543, EC 4.2.1.131). Catalysed by carotenoid 1,2-hydratase: crtC.
Penicillin <=> 6-Aminopenicillanate. Penicillin + H2O <=> Carboxylate + 6-Aminopenicillanate (R02170, EC 3.5.1.11). Catalysed by penicillin G amidase: quiP (LOKVESSMR4R_01520).
Fe-coproporphyrin III <=> Coproporphyrin III. Fe-coproporphyrin III + 2 H+ <=> Coproporphyrin III + Fe2+ (R11329, EC 4.99.1.9). Catalysed by protoporphyrin/coproporphyrin ferrochelatase: hemH.
Aminofructose 6-phosphate <=> Iminoerythrose 4-phosphate. Aminofructose 6-phosphate + D-Ribose 5-phosphate <=> Iminoerythrose 4-phosphate + Sedoheptulose 7-phosphate (R06590, EC 2.2.1.1). Catalysed by transketolase: tktA.
AMP <=> ADP. ATP + AMP <=> 2 ADP (R00127, EC 2.7.4.3). Catalysed by adenylate kinase: adk (LOKVESSMR4R_03064), adk (LOKVESSMR4R_03350).
IMP <=> 1-(5'-Phosphoribosyl)-5-formamido-4-imidazolecarboxamide. IMP + H2O <=> 1-(5'-Phosphoribosyl)-5-formamido-4-imidazolecarboxamide (R01127, EC 3.5.4.10). Catalysed by phosphoribosylaminoimidazolecarboxamide formyltransferase / IMP cyclohydrolase: purH (LOKVESSMR4R_03802).
IMP <=> Xanthosine 5'-phosphate. IMP + NAD+ + H2O <=> Xanthosine 5'-phosphate + NADH + H+ (R01130, EC 1.1.1.205). Catalysed by IMP dehydrogenase: guaB (LOKVESSMR4R_01292).
Xanthosine 5'-phosphate <=> Xanthine. Xanthosine 5'-phosphate + Diphosphate <=> Xanthine + 5-Phospho-alpha-D-ribose 1-diphosphate (R02142, EC 2.4.2.22, 2.4.2.8). Catalysed by hypoxanthine phosphoribosyltransferase: hpt (LOKVESSMR4R_01534); xanthine phosphoribosyltransferase: gpt (LOKVESSMR4R_01258).
Xanthosine 5'-phosphate <=> Xanthosine. Xanthosine 5'-phosphate + H2O <=> Xanthosine + Orthophosphate (R02719, EC 3.1.3.5). Catalysed by 5'/3'-nucleotidase: surE (LOKVESSMR4R_01143); 5'-nucleotidase / UDP-sugar diphosphatase: yfkN (LOKVESSMR4R_00519).
Xanthosine <=> Xanthine. Xanthosine + Orthophosphate <=> Xanthine + alpha-D-Ribose 1-phosphate (R02297, EC 2.4.2.1). Catalysed by purine-nucleoside phosphorylase: punA (LOKVESSMR4R_02781); purine-nucleoside phosphorylase: deoD (LOKVESSMR4R_02791).
Sulfate <=> Adenylyl sulfate. ATP + Sulfate <=> Diphosphate + Adenylyl sulfate (R00529, EC 2.7.7.4). Catalysed by sulfate adenylyltransferase: sat_cysC (LOKVESSMR4R_00634).
Ethanol <=> Acetaldehyde. Ethanol + NAD+ <=> Acetaldehyde + NADH + H+ (R00754, EC 1.1.1.1). Catalysed by S-(hydroxymethyl)glutathione dehydrogenase / alcohol dehydrogenase: flhA (LOKVESSMR4R_02887).
5-Phosphoribosylamine <=> 5-Phospho-alpha-D-ribose 1-diphosphate. 5-Phosphoribosylamine + Diphosphate + L-Glutamate <=> L-Glutamine + 5-Phospho-alpha-D-ribose 1-diphosphate + H2O (R01072, EC 2.4.2.14). Catalysed by amidophosphoribosyltransferase: purF (LOKVESSMR4R_01145).
L-Leucine <=> 4-Methyl-2-oxopentanoate. L-Leucine + 2-Oxoglutarate <=> 4-Methyl-2-oxopentanoate + L-Glutamate (R01090, EC 2.6.1.42). Catalysed by branched-chain amino acid aminotransferase: ilvE.
Butanoyl-CoA <=> Crotonoyl-CoA. Butanoyl-CoA + FAD <=> FADH2 + Crotonoyl-CoA (R01175, EC 1.3.8.7). Catalysed by acyl-CoA dehydrogenase: LOKVESSMR4R_02016, acrC (LOKVESSMR4R_02269).
alpha-D-Glucose <=> beta-D-Glucose (R01602, EC 5.1.3.3). Catalysed by aldose 1-epimerase: mro (LOKVESSMR4R_02340).
beta-D-Glucose <=> beta-D-Glucose 6-phosphate. ATP + beta-D-Glucose <=> ADP + beta-D-Glucose 6-phosphate (R01600, EC 2.7.1.2). Catalysed by glucokinase: glk.
Apo-[acyl-carrier protein] <=> Acyl-carrier protein. CoA + Apo-[acyl-carrier protein] <=> Adenosine 3',5'-bisphosphate + Acyl-carrier protein (R01625, EC 2.7.8.7). Catalysed by holo-[acyl-carrier protein] synthase: acpS (LOKVESSMR4R_00193).
alpha-D-Glucose <=> alpha-D-Glucose 6-phosphate. ATP + alpha-D-Glucose <=> ADP + alpha-D-Glucose 6-phosphate (R01786, EC 2.7.1.2). Catalysed by glucokinase: glk.
(S)-3-Hydroxybutanoyl-CoA <=> Acetoacetyl-CoA. (S)-3-Hydroxybutanoyl-CoA + NAD+ <=> Acetoacetyl-CoA + NADH + H+ (R01975, EC 1.1.1.35). Catalysed by 3-hydroxyacyl-CoA dehydrogenase / enoyl-CoA hydratase / 3-hydroxybutyryl-CoA epimerase: fadJ (LOKVESSMR4R_00508).
N-Acetylornithine <=> N-Acetyl-L-glutamate 5-semialdehyde. N-Acetylornithine + 2-Oxoglutarate <=> N-Acetyl-L-glutamate 5-semialdehyde + L-Glutamate (R02283, EC 2.6.1.11). Catalysed by acetylornithine/N-succinyldiaminopimelate aminotransferase: aruC (LOKVESSMR4R_00483).
Prunasin <=> Mandelonitrile. Prunasin + H2O <=> Mandelonitrile + D-Glucose (R02558, EC 3.2.1.21). Catalysed by beta-glucosidase: bglA.
Prunasin <=> Amygdalin. Prunasin + D-Glucose <=> Amygdalin + H2O (R02985, EC 3.2.1.21). Catalysed by beta-glucosidase: bglA.
(S)-3-Hydroxybutanoyl-CoA <=> Crotonoyl-CoA. (S)-3-Hydroxybutanoyl-CoA <=> Crotonoyl-CoA + H2O (R03026, EC 4.2.1.150, 4.2.1.17). Catalysed by short-chain-enoyl-CoA hydratase: echA8 (LOKVESSMR4R_03319); 3-hydroxyacyl-CoA dehydrogenase / enoyl-CoA hydratase / 3-hydroxybutyryl-CoA epimerase: fadJ.
(S)-2-Methylbutanoyl-CoA <=> 2-Methylbut-2-enoyl-CoA. (S)-2-Methylbutanoyl-CoA + Acceptor <=> 2-Methylbut-2-enoyl-CoA + Reduced acceptor (R03172, EC 1.3.8.7). Catalysed by acyl-CoA dehydrogenase: LOKVESSMR4R_02016, acrC.
5-Phosphoribosylamine <=> 5'-Phosphoribosylglycinamide. ATP + 5-Phosphoribosylamine + Glycine <=> ADP + Orthophosphate + 5'-Phosphoribosylglycinamide (R04144, EC 6.3.4.13). Catalysed by phosphoribosylamine---glycine ligase: purD (LOKVESSMR4R_02044).
5'-Phosphoribosylglycinamide <=> 5'-Phosphoribosyl-N-formylglycinamide. 10-Formyltetrahydrofolate + 5'-Phosphoribosylglycinamide <=> Tetrahydrofolate + 5'-Phosphoribosyl-N-formylglycinamide (R04325, EC 2.1.2.2). Catalysed by phosphoribosylglycinamide formyltransferase 1: purN (LOKVESSMR4R_01320).
5'-Phosphoribosyl-N-formylglycinamide <=> 2-(Formamido)-N1-(5'-phosphoribosyl)acetamidine. ATP + 5'-Phosphoribosyl-N-formylglycinamide + L-Glutamine + H2O <=> ADP + Orthophosphate + 2-(Formamido)-N1-(5'-phosphoribosyl)acetamidine + L-Glutamate (R04463, EC 6.3.5.3). Catalysed by phosphoribosylformylglycinamidine synthase subunit PurS: purS (LOKVESSMR4R_01330); phosphoribosylformylglycinamidine synthase subunit PurQ / glutaminase: purQ; phosphoribosylformylglycinamidine synthase subunit PurL: purL (LOKVESSMR4R_01229).
2-(Formamido)-N1-(5'-phosphoribosyl)acetamidine <=> Aminoimidazole ribotide. ATP + 2-(Formamido)-N1-(5'-phosphoribosyl)acetamidine <=> ADP + Orthophosphate + Aminoimidazole ribotide (R04208, EC 6.3.3.1). Catalysed by phosphoribosylformylglycinamidine cyclo-ligase: purM (LOKVESSMR4R_01319).
Aminoimidazole ribotide <=> 5-Carboxyamino-1-(5-phospho-D-ribosyl)imidazole. ATP + Aminoimidazole ribotide + HCO3- <=> ADP + Orthophosphate + 5-Carboxyamino-1-(5-phospho-D-ribosyl)imidazole (R07404, EC 6.3.4.18). Catalysed by 5-(carboxyamino)imidazole ribonucleotide synthase: purK (LOKVESSMR4R_00639).
5-Carboxyamino-1-(5-phospho-D-ribosyl)imidazole <=> 1-(5-Phospho-D-ribosyl)-5-amino-4-imidazolecarboxylate (R07405, EC 5.4.99.18). Catalysed by 5-(carboxyamino)imidazole ribonucleotide mutase: purE (LOKVESSMR4R_00638).
1-(5-Phospho-D-ribosyl)-5-amino-4-imidazolecarboxylate <=> 1-(5'-Phosphoribosyl)-5-amino-4-(N-succinocarboxamide)-imidazole. ATP + 1-(5-Phospho-D-ribosyl)-5-amino-4-imidazolecarboxylate + L-Aspartate <=> ADP + Orthophosphate + 1-(5'-Phosphoribosyl)-5-amino-4-(N-succinocarboxamide)-imidazole (R04591, EC 6.3.2.6). Catalysed by phosphoribosylaminoimidazole-succinocarboxamide synthase: purC (LOKVESSMR4R_01329).
1-(5'-Phosphoribosyl)-5-amino-4-(N-succinocarboxamide)-imidazole <=> 1-(5'-Phosphoribosyl)-5-amino-4-imidazolecarboxamide. 1-(5'-Phosphoribosyl)-5-amino-4-(N-succinocarboxamide)-imidazole <=> Fumarate + 1-(5'-Phosphoribosyl)-5-amino-4-imidazolecarboxamide (R04559, EC 4.3.2.2). Catalysed by adenylosuccinate lyase: purB (LOKVESSMR4R_01735).
1-(5'-Phosphoribosyl)-5-amino-4-imidazolecarboxamide <=> 1-(5'-Phosphoribosyl)-5-formamido-4-imidazolecarboxamide. 10-Formyltetrahydrofolate + 1-(5'-Phosphoribosyl)-5-amino-4-imidazolecarboxamide <=> Tetrahydrofolate + 1-(5'-Phosphoribosyl)-5-formamido-4-imidazolecarboxamide (R04560, EC 2.1.2.3). Catalysed by phosphoribosylaminoimidazolecarboxamide formyltransferase / IMP cyclohydrolase: purH.
(2S,3S)-3-Hydroxy-2-methylbutanoyl-CoA <=> 2-Methylacetoacetyl-CoA. (2S,3S)-3-Hydroxy-2-methylbutanoyl-CoA + NAD+ <=> 2-Methylacetoacetyl-CoA + NADH + H+ (R04203, EC 1.1.1.35). Catalysed by 3-hydroxyacyl-CoA dehydrogenase / enoyl-CoA hydratase / 3-hydroxybutyryl-CoA epimerase: fadJ.
(2S,3S)-3-Hydroxy-2-methylbutanoyl-CoA <=> 2-Methylbut-2-enoyl-CoA. (2S,3S)-3-Hydroxy-2-methylbutanoyl-CoA <=> 2-Methylbut-2-enoyl-CoA + H2O (R04204, EC 4.2.1.17). Catalysed by 3-hydroxyacyl-CoA dehydrogenase / enoyl-CoA hydratase / 3-hydroxybutyryl-CoA epimerase: fadJ.
2-Octaprenyl-6-methoxy-1,4-benzoquinone <=> 2-Octaprenyl-3-methyl-6-methoxy-1,4-benzoquinone. 2-Octaprenyl-6-methoxy-1,4-benzoquinone + S-Adenosyl-L-methionine <=> 2-Octaprenyl-3-methyl-6-methoxy-1,4-benzoquinone + S-Adenosyl-L-homocysteine (R04990). Catalysed by demethylmenaquinone methyltransferase / 2-methoxy-6-polyprenyl-1,4-benzoquinol methylase: ubiE.
2-Octaprenyl-3-methyl-5-hydroxy-6-methoxy-1,4-benzoquinone <=> Ubiquinone-8. 2-Octaprenyl-3-methyl-5-hydroxy-6-methoxy-1,4-benzoquinone + S-Adenosyl-L-methionine <=> Ubiquinone-8 + S-Adenosyl-L-homocysteine (R05614, EC 2.1.1.64). Catalysed by 2-polyprenyl-6-hydroxyphenyl methylase / 3-demethylubiquinone-9 3-methyltransferase: ubiG.
Chlorophyllide <=> Protochlorophyllide. Chlorophyllide + Oxidized ferredoxin + 2 ADP + 2 Orthophosphate <=> Protochlorophyllide + Reduced ferredoxin + 2 ATP + 2 H2O (R06282, EC 1.3.7.7). Catalysed by light-independent protochlorophyllide reductase subunit L: bchL (LOKVESSMR4R_03607); light-independent protochlorophyllide reductase subunit N: bchN (LOKVESSMR4R_03604); light-independent protochlorophyllide reductase subunit B: bchB (LOKVESSMR4R_03605).
Chlorophyllide <=> Chlorophyll a. Chlorophyllide + Phytyl diphosphate <=> Chlorophyll a + Diphosphate (R06284, EC 2.5.1.62). Catalysed by chlorophyll/bacteriochlorophyll a synthase: ubiA (LOKVESSMR4R_03328).
Chlorophyllide b <=> Chlorophyll b. Chlorophyllide b + Phytyl diphosphate <=> Chlorophyll b + Diphosphate (R09067, EC 2.5.1.62). Catalysed by chlorophyll/bacteriochlorophyll a synthase: ubiA.
Chlorophyllide <=> 3-Vinylbacteriochlorophyllide a. Chlorophyllide + 2 Reduced ferredoxin + ATP + H2O + 2 H+ <=> 3-Vinylbacteriochlorophyllide a + 2 Oxidized ferredoxin + ADP + Orthophosphate (R09053, EC 1.3.7.15). Catalysed by 3,8-divinyl chlorophyllide a/chlorophyllide a reductase subunit X: bchX (LOKVESSMR4R_03679); 3,8-divinyl chlorophyllide a/chlorophyllide a reductase subunit Y: bchY (LOKVESSMR4R_03680); 3,8-divinyl chlorophyllide a/chlorophyllide a reductase subunit Z: bchZ (LOKVESSMR4R_03681).
3-Vinylbacteriochlorophyllide a <=> 3-Hydroxyethylbacteriochlorophyllide a. 3-Vinylbacteriochlorophyllide a + H2O <=> 3-Hydroxyethylbacteriochlorophyllide a (R09054, EC 4.2.1.165). Catalysed by 3-vinyl bacteriochlorophyllide hydratase: LOKVESSMR4R_03603.
3-Hydroxyethylbacteriochlorophyllide a <=> Bacteriochlorophyllide a. 3-Hydroxyethylbacteriochlorophyllide a + NAD+ <=> Bacteriochlorophyllide a + NADH + H+ (R09055, EC 1.1.1.396). Catalysed by bacteriochlorophyllide a dehydrogenase: lgoD (LOKVESSMR4R_03678).
Bacteriochlorophyllide a <=> Geranylgeranyl bacteriochlorophyllide a. Geranylgeranyl diphosphate + Bacteriochlorophyllide a <=> Geranylgeranyl bacteriochlorophyllide a + Diphosphate (R11514, EC 2.5.1.133). Catalysed by chlorophyll/bacteriochlorophyll a synthase: ubiA.
Chlorophyllide <=> 3-Hydroxyethylchlorophyllide a. Chlorophyllide + H2O <=> 3-Hydroxyethylchlorophyllide a (R09059, EC 4.2.1.165). Catalysed by 3-vinyl bacteriochlorophyllide hydratase: LOKVESSMR4R_03603.
3-Hydroxyethylchlorophyllide a <=> 3-Hydroxyethylbacteriochlorophyllide a. 3-Hydroxyethylchlorophyllide a + 2 Reduced ferredoxin + ATP + H2O + 2 H+ <=> 3-Hydroxyethylbacteriochlorophyllide a + 2 Oxidized ferredoxin + ADP + Orthophosphate (R09060, EC 1.3.7.15). Catalysed by 3,8-divinyl chlorophyllide a/chlorophyllide a reductase subunit X: bchX; 3,8-divinyl chlorophyllide a/chlorophyllide a reductase subunit Y: bchY; 3,8-divinyl chlorophyllide a/chlorophyllide a reductase subunit Z: bchZ.
Bacteriochlorophyll a <=> Geranylgeranyl bacteriochlorophyllide a. Bacteriochlorophyll a + 3 NADP+ <=> Geranylgeranyl bacteriochlorophyllide a + 3 NADPH + 3 H+ (R11226, EC 1.3.1.111). Catalysed by geranylgeranyl diphosphate/geranylgeranyl-bacteriochlorophyllide a reductase: LOKVESSMR4R_03330.
UDP-glucose <=> D-Glucose 1-phosphate. UTP + D-Glucose 1-phosphate <=> Diphosphate + UDP-glucose (R00289, EC 2.7.7.9). Catalysed by UTP--glucose-1-phosphate uridylyltransferase: gtaB (LOKVESSMR4R_01588), gtaB (LOKVESSMR4R_03506).
D-Fructose <=> D-Fructose 6-phosphate. ATP + D-Fructose <=> ADP + D-Fructose 6-phosphate (R00760, EC 2.7.1.4). Catalysed by fructokinase: scrK (LOKVESSMR4R_02174).
Sucrose <=> D-Fructose. Sucrose + H2O <=> D-Fructose + D-Glucose (R00801, EC 3.2.1.20). Catalysed by alpha-glucosidase: malL (LOKVESSMR4R_01301).
UDP-glucose <=> alpha,alpha'-Trehalose 6-phosphate. UDP-glucose + alpha-D-Glucose 6-phosphate <=> UDP + alpha,alpha'-Trehalose 6-phosphate (R02737, EC 2.4.1.15). Catalysed by trehalose 6-phosphate synthase: otsA (LOKVESSMR4R_00943).
alpha,alpha'-Trehalose 6-phosphate <=> alpha,alpha-Trehalose. alpha,alpha'-Trehalose 6-phosphate + H2O <=> alpha,alpha-Trehalose + Orthophosphate (R02778, EC 3.1.3.12). Catalysed by trehalose 6-phosphate phosphatase: otsB (LOKVESSMR4R_00942).
Prephytoene diphosphate <=> all-trans-Phytoene + Diphosphate (R07270, EC 2.5.1.32). Catalysed by 15-cis-phytoene synthase: LOKVESSMR4R_01274, crtB.
Enzyme N6-(dihydrolipoyl)lysine + NAD+ <=> Enzyme N6-(lipoyl)lysine + NADH + H+ (R07618, EC 1.8.1.4). Catalysed by dihydrolipoyl dehydrogenase: lpd, lpd3.

[Other genes on the map]
ppdK (LOKVESSMR4R_01034): pyruvate, phosphate dikinase [K01006; EC 2.7.9.1]
plsX (LOKVESSMR4R_01642): phosphate acyltransferase [K03621; EC 2.3.1.274]

Name of this pathway: Biosynthesis of secondary metabolites - Yoonia vestfoldensis
KEGG pathway lvs01110

[Modules complete in this genome]
Valine/isoleucine biosynthesis, pyruvate => valine / 2-oxobutanoate => isoleucine (M00019)
Cysteine biosynthesis, serine => cysteine (M00021)
Shikimate pathway, phosphoenolpyruvate + erythrose-4P => chorismate (M00022)
Tryptophan biosynthesis, chorismate => tryptophan (M00023)
C10-C20 isoprenoid biosynthesis, bacteria (M00364)
C5 isoprenoid biosynthesis, non-mevalonate pathway (M00096)
Lycopene biosynthesis, geranylgeranyl-PP => lycopene (M00097)
Leucine biosynthesis, 2-oxoisovalerate => 2-oxoisocaproate (M00432)
dTDP-L-Rha biosynthesis, Glc-1P => dTDP-L-Rha (M00793)
Spirilloxanthin biosynthesis, bacteria, lycopene => spirilloxanthin (M01039)
